SR_LR (itsamit/BovineGut): Pyruvate metabolism
Organism: an organism or community that the file does not name
13 reactions and 17 genes.
The model file names no subsystems; reactions are grouped by the subsystem or pathway that their identifiers have in BiGG, VMH, KEGG or MetaCyc, so a group may be only a fragment of its pathway.

reaction | equation | compartment | EC | gene rule | PMID
phosphate oxaloacetate carboxy lyase adding phosphatephosphoenolpyruvate forming | Phosphate + Oxaloacetate + H+ <=> H2O + CO2 + Phosphoenolpyruvate | c0sr | 4.1.1.31 | fig|6666666.1104745.peg.189 | -
oxaloacetate carboxy lyase pyruvate forming | Oxaloacetate + H+ => CO2 + Pyruvate | c0sr | 1.1.1.38, 1.1.1.40, 4.1.1.112 | fig|6666666.1104745.peg.561 | -
(S)-Lactate:ferricytochrome-c 2-oxidoreductase | 2 Cytochrome c3+ + L-Lactate <=> 2 Cytochrome c2+ + Pyruvate + 2 H+ | c0sr | 1.1.2.3 | fig|6666666.1104745.peg.2504 or fig|6666666.1104745.peg.2141 | -
Acetyl-CoA:formate C-acetyltransferase | Acetyl-CoA + Formate <=> CoA + Pyruvate | c0sr | 2.3.1.54 | fig|6666666.1104745.peg.511 or fig|6666666.1104745.peg.510 | -
(S)-Malate:NADP+ oxidoreductase(oxaloacetate-decarboxylating) | NADP + L-Malate => NADPH + CO2 + Pyruvate | c0sr | 1.1.1.40 | fig|6666666.1104745.peg.1935 | -
S lactate acetaldehyde lyase formate forming | L-Lactate <=> Formate + Acetaldehyde | c0sr | 4.1.2.36 | fig|6666666.1104745.peg.860 or fig|6666666.1104745.peg.2582 | -
S Lactoylglutathione hydrolase | (R)-S-Lactoylglutathione + H2O => D-Lactate + GSH + H+ | c0sr | 3.1.2.6 | fig|6666666.1104745.peg.2918 | -
S Lactoylglutathione methylglyoxal lyase isomerizing | (R)-S-Lactoylglutathione <=> GSH + 2-Oxopropanal | c0sr | 4.4.1.5 | fig|6666666.1104745.peg.2471 | -
Lactate ferricytochrome c 2 oxidoreductase | 2 Cytochrome c3+ + D-Lactate <=> 2 Cytochrome c2+ + Pyruvate + 2 H+ | c0lr | 1.1.2.4 | fig|6666666.1104740.peg.813 | -
Lactate NAD plus oxidoreductase | NAD + D-Lactate <=> NADH + Pyruvate + H+ | c0lr | 1.1.1.28 | fig|6666666.1104740.peg.813 or fig|6666666.1104740.peg.813 | -
(S)-Lactate:ferricytochrome-c 2-oxidoreductase | 2 Cytochrome c3+ + L-Lactate <=> Pyruvate + 2 H+ + 2 Cytochrome c2+ | c0lr | 1.1.2.3 | fig|6666666.1104740.peg.1623 or fig|6666666.1104740.peg.2034 | -
Acetyl-CoA:formate C-acetyltransferase | Acetyl-CoA + Formate <=> CoA + Pyruvate | c0lr | 2.3.1.54 | fig|6666666.1104740.peg.558 or fig|6666666.1104740.peg.557 | -
oxaloacetate carboxy lyase pyruvate forming | Oxaloacetate + H+ => CO2 + Pyruvate | c0lr | 1.1.1.38, 1.1.1.40, 4.1.1.112 | fig|6666666.1104740.peg.1286 | -